Synthesis and degradation of ketone bodies in Burkholderia mallei (strain ATCC 23344)
Subsystem of Path2Models BMID000000141573, a genome-scale metabolic model of Burkholderia mallei (strain ATCC 23344). It holds 4 reactions and 9 genes.
The model assigns no subsystems; reactions are grouped by the KEGG pathway of their KEGG reaction, so a group may be only a fragment of its pathway. Arrows are two-way because the pipeline did not curate directions.

1. (R)-3-Hydroxybutanoate:NAD+ oxidoreductase (MNXR943_i), EC 1.1.1.30
   (R)-3-hydroxybutanoate + NAD(+) ⇌ H(+) + NADH(2-) + acetoacetate  (intracellular)
   Genes: BMAA0017 or BMAA0876
   KEGG R01361

2. Acetoacetate carboxy-lyase (acetone-forming) (MNXR472_i), EC 4.1.1.4
   H(+) + acetoacetate ⇌ CO(2) + acetone  (intracellular)
   Genes: BMAA0018
   KEGG R01366

3. succinyl-CoA:acetoacetate CoA-transferase (MNXR3946_i), EC 2.8.3.5
   acetoacetate + succinyl-CoA(5-) ⇌ acetoacetyl-CoA(4-) + succinate(2-)  (intracellular)
   Genes: BMA1107 or BMA1108
   KEGG R00410

4. Acetyl-CoA:acetyl-CoA C-acetyltransferase (MNXR341_i), EC 2.3.1.16, 2.3.1.9
   CoA + acetoacetyl-CoA(4-) ⇌ 2 acetyl-CoA(4-)  (intracellular)
   Genes: BMA0096 or BMA1316 or BMA1321 or BMA1436
   KEGG R00238